GFM_TBepimetabat4163_SEED_model (celawson87/reverseEcology): Fatty acid biosynthesis
Organism: an organism or community that the file does not name
22 reactions and 17 genes.
The model file names no subsystems; reactions are grouped by the subsystem or pathway that their identifiers have in BiGG, VMH, KEGG or MetaCyc, so a group may be only a fragment of its pathway.

1. Hexadecanoyl-[acyl-carrier protein]:malonyl-CoA (rxn05328_c0), EC 1.3.1.9
   H+ + NADH + (2E)-Hexadecenoyl-[acp] => hexadecanoyl-acp + NAD  (cytosol_0)
   Genes: kb|g.236066.CDS.1007

2. (3R)-3-Hydroxyoctanoyl-[acyl-carrier-protein]:NADP+ oxidoreductase (rxn05341_c0), EC 2.3.1.86
   (R)-3-Hydroxyoctanoyl-[acyl-carrier protein] + NADP <=> H+ + 3-oxooctanoyl-acp + NADPH  (cytosol_0)
   Genes: kb|g.236066.CDS.1188 or kb|g.236066.CDS.299 or kb|g.236066.CDS.854 or kb|g.236066.CDS.470 or kb|g.236066.CDS.725 or kb|g.236066.CDS.836 or kb|g.236066.CDS.347 or kb|g.236066.CDS.473 or kb|g.236066.CDS.284 or kb|g.236066.CDS.379 or kb|g.236066.CDS.469 or kb|g.236066.CDS.1066 or kb|g.236066.CDS.1190 or kb|g.236066.CDS.553 or kb|g.236066.CDS.1135

3. (3R)-3-Hydroxytetradecanoyl-[acyl-carrier-protein]:NADP+ (rxn05342_c0), EC 2.3.1.86
   HMA + NADP <=> H+ + 3-oxotetradecanoyl-acp + NADPH  (cytosol_0)
   Genes: kb|g.236066.CDS.1188 or kb|g.236066.CDS.299 or kb|g.236066.CDS.854 or kb|g.236066.CDS.470 or kb|g.236066.CDS.725 or kb|g.236066.CDS.836 or kb|g.236066.CDS.347 or kb|g.236066.CDS.473 or kb|g.236066.CDS.284 or kb|g.236066.CDS.379 or kb|g.236066.CDS.469 or kb|g.236066.CDS.1066 or kb|g.236066.CDS.1190 or kb|g.236066.CDS.553 or kb|g.236066.CDS.1135

4. Dodecanoyl-[acyl-carrier protein]:malonyl-CoA (rxn05324_c0), EC 1.3.1.9
   H+ + (2E)-Dodecenoyl-[acp] + NADH => Dodecanoyl-ACP + NAD  (cytosol_0)
   Genes: kb|g.236066.CDS.1007

5. dodecanoyl-[acyl-carrier-protein]:malonyl-[acyl-carrier-protein] (rxn05345_c0), EC 2.3.1.86
   H+ + Malonyl-acyl-carrierprotein- + Dodecanoyl-ACP => ACP + CO2 + 3-oxotetradecanoyl-acp  (cytosol_0)
   Genes: unknown gene and kb|g.236066.CDS.301

6. acetyl-CoA:[acyl-carrier-protein] S-acetyltransferase (rxn05349_c0), EC 2.3.1.86
   ACP + Acetyl-CoA <=> CoA + Acetyl-ACP  (cytosol_0)
   Genes: unknown gene and kb|g.236066.CDS.301

7. Acyl-[acyl-carrier-protein]:malonyl-[acyl-carrier-protein] (rxn05347_c0), EC 2.3.1.86
   H+ + Malonyl-acyl-carrierprotein- + Acetyl-ACP => ACP + CO2 + Acetoacetyl-ACP  (cytosol_0)
   Genes: unknown gene and kb|g.236066.CDS.301

8. (3R)-3-Hydroxybutanoyl-[acyl-carrier protein]:NADP+ oxidoreductase (rxn05339_c0), EC 2.3.1.86
   NADP + (R)-3-Hydroxybutanoyl-[acyl-carrier protein] <=> H+ + Acetoacetyl-ACP + NADPH  (cytosol_0)
   Genes: kb|g.236066.CDS.1188 or kb|g.236066.CDS.299 or kb|g.236066.CDS.854 or kb|g.236066.CDS.470 or kb|g.236066.CDS.725 or kb|g.236066.CDS.836 or kb|g.236066.CDS.347 or kb|g.236066.CDS.473 or kb|g.236066.CDS.284 or kb|g.236066.CDS.379 or kb|g.236066.CDS.469 or kb|g.236066.CDS.1066 or kb|g.236066.CDS.1190 or kb|g.236066.CDS.553 or kb|g.236066.CDS.1135

9. Butyryl-[acyl-carrier protein]:malonyl-CoA (rxn05322_c0), EC 1.3.1.9
   H+ + NADH + But-2-enoyl-[acyl-carrier protein] => Butyryl-ACP + NAD  (cytosol_0)
   Genes: kb|g.236066.CDS.1007

10. butyryl-[acyl-carrier protein]:malonyl-[acyl-carrier-protein] (rxn05346_c0), EC 2.3.1.86
   Butyryl-ACP + H+ + Malonyl-acyl-carrierprotein- => ACP + CO2 + 3-Oxohexanoyl-[acp]  (cytosol_0)
   Genes: unknown gene and kb|g.236066.CDS.301

11. (3R)-3-Hydroxyhexanoyl-[acyl-carrier-protein]:NADP+ oxidoreductase (rxn05337_c0), EC 2.3.1.86
   NADP + D-3-Hydroxyhexanoyl-[acp] <=> H+ + 3-Oxohexanoyl-[acp] + NADPH  (cytosol_0)
   Genes: kb|g.236066.CDS.1188 or kb|g.236066.CDS.299 or kb|g.236066.CDS.854 or kb|g.236066.CDS.470 or kb|g.236066.CDS.725 or kb|g.236066.CDS.836 or kb|g.236066.CDS.347 or kb|g.236066.CDS.473 or kb|g.236066.CDS.284 or kb|g.236066.CDS.379 or kb|g.236066.CDS.469 or kb|g.236066.CDS.1066 or kb|g.236066.CDS.1190 or kb|g.236066.CDS.553 or kb|g.236066.CDS.1135

12. (3R)-3-Hydroxydodecanoyl-[acyl-carrier-protein]:NADP+ oxidoreductase (rxn05340_c0), EC 2.3.1.86
   NADP + D-3-Hydroxydodecanoyl-[acp] <=> 3-oxododecanoyl-acp + H+ + NADPH  (cytosol_0)
   Genes: kb|g.236066.CDS.1188 or kb|g.236066.CDS.299 or kb|g.236066.CDS.854 or kb|g.236066.CDS.470 or kb|g.236066.CDS.725 or kb|g.236066.CDS.836 or kb|g.236066.CDS.347 or kb|g.236066.CDS.473 or kb|g.236066.CDS.284 or kb|g.236066.CDS.379 or kb|g.236066.CDS.469 or kb|g.236066.CDS.1066 or kb|g.236066.CDS.1190 or kb|g.236066.CDS.553 or kb|g.236066.CDS.1135

13. (3R)-3-Hydroxypalmitoyl-[acyl-carrier-protein]:NADP+ oxidoreductase (rxn05336_c0), EC 2.3.1.86
   R-3-hydroxypalmitoyl-acyl-carrierprotein- + NADP <=> 3-oxohexadecanoyl-acp + H+ + NADPH  (cytosol_0)
   Genes: kb|g.236066.CDS.1188 or kb|g.236066.CDS.299 or kb|g.236066.CDS.854 or kb|g.236066.CDS.470 or kb|g.236066.CDS.725 or kb|g.236066.CDS.836 or kb|g.236066.CDS.347 or kb|g.236066.CDS.473 or kb|g.236066.CDS.284 or kb|g.236066.CDS.379 or kb|g.236066.CDS.469 or kb|g.236066.CDS.1066 or kb|g.236066.CDS.1190 or kb|g.236066.CDS.553 or kb|g.236066.CDS.1135

14. Octanoyl-[acyl-carrier protein]:malonyl-CoA (rxn05325_c0), EC 1.3.1.9
   (2E)-Octenoyl-[acp] + H+ + NADH => Octanoyl-ACP + NAD  (cytosol_0)
   Genes: kb|g.236066.CDS.1007

15. Octanoyl-[acyl-carrier protein]:malonyl-[acyl-carrier-protein] (rxn05343_c0), EC 2.3.1.86
   H+ + Malonyl-acyl-carrierprotein- + Octanoyl-ACP => ACP + CO2 + 3-oxodecanoyl-acp  (cytosol_0)
   Genes: unknown gene and kb|g.236066.CDS.301

16. (3R)-3-Hydroxydecanoyl-[acyl-carrier-protein]:NADP+ oxidoreductase (rxn05338_c0), EC 2.3.1.86
   (R)-3-Hydroxydecanoyl-[acyl-carrier protein] + NADP <=> H+ + 3-oxodecanoyl-acp + NADPH  (cytosol_0)
   Genes: kb|g.236066.CDS.1188 or kb|g.236066.CDS.299 or kb|g.236066.CDS.854 or kb|g.236066.CDS.470 or kb|g.236066.CDS.725 or kb|g.236066.CDS.836 or kb|g.236066.CDS.347 or kb|g.236066.CDS.473 or kb|g.236066.CDS.284 or kb|g.236066.CDS.379 or kb|g.236066.CDS.469 or kb|g.236066.CDS.1066 or kb|g.236066.CDS.1190 or kb|g.236066.CDS.553 or kb|g.236066.CDS.1135

17. Tetradecanoyl-[acyl-carrier protein]:malonyl-CoA (rxn05323_c0), EC 1.3.1.9
   H+ + (2E)-Tetradecenoyl-[acp] + NADH => NAD + Myristoyl-ACP  (cytosol_0)
   Genes: kb|g.236066.CDS.1007

18. Tetradecanoyl-[acyl-carrier protein]:malonyl-[acyl-carrier-protein] (rxn05344_c0), EC 2.3.1.86
   H+ + Malonyl-acyl-carrierprotein- + Myristoyl-ACP => ACP + 3-oxohexadecanoyl-acp + CO2  (cytosol_0)
   Genes: unknown gene and kb|g.236066.CDS.301

19. Hexanoyl-[acyl-carrier protein]:malonyl-CoA (rxn05326_c0), EC 1.3.1.9
   H+ + NADH + (2E)-Hexenoyl-[acp] => Hexanoyl-ACP + NAD  (cytosol_0)
   Genes: kb|g.236066.CDS.1007

20. hexanoyl-[acyl-carrier protein]:malonyl-[acyl-carrier-protein] (rxn05350_c0), EC 2.3.1.86
   H+ + Hexanoyl-ACP + Malonyl-acyl-carrierprotein- => ACP + CO2 + 3-oxooctanoyl-acp  (cytosol_0)
   Genes: unknown gene and kb|g.236066.CDS.301

21. Decanoyl-[acyl-carrier protein]:malonyl-CoA (rxn05327_c0), EC 1.3.1.9
   (2E)-Decenoyl-[acp] + H+ + NADH => Decanoyl-ACP + NAD  (cytosol_0)
   Genes: kb|g.236066.CDS.1007

22. Decanoyl-[acyl-carrier protein]:malonyl-[acyl-carrier-protein] (rxn05348_c0), EC 2.3.1.86
   Decanoyl-ACP + H+ + Malonyl-acyl-carrierprotein- => 3-oxododecanoyl-acp + ACP + CO2  (cytosol_0)
   Genes: unknown gene and kb|g.236066.CDS.301

Genes: kb|g.236066.CDS.1007, kb|g.236066.CDS.1188, kb|g.236066.CDS.299, kb|g.236066.CDS.854, kb|g.236066.CDS.470, kb|g.236066.CDS.725, kb|g.236066.CDS.836, kb|g.236066.CDS.347, kb|g.236066.CDS.473, kb|g.236066.CDS.284, kb|g.236066.CDS.379, kb|g.236066.CDS.469, kb|g.236066.CDS.1066, kb|g.236066.CDS.1190, kb|g.236066.CDS.553, kb|g.236066.CDS.1135, kb|g.236066.CDS.301